One subsystem of AGORA2 Salmonella enterica subsp enterica serovar Enteritidis str P125109, a genome-scale metabolic model of Salmonella enterica subsp enterica serovar Enteritidis str P125109, version 2.01: 11 reactions and 17 genes.

reaction | equation | compartment | EC | gene rule | PMID
S Propane 1 2 diol dehydratase | (S)-propane-1,2-diol => H2O + Propanal | cytosol | 4.2.1.28 | SEN_RS10615 or SEN_RS10625 or SEN_RS10620 | -
Acetoacetyl Coenzyme A:Acetate Coa-Transferase | Acetoacetate + ATP + CoA => Acetoacetyl-CoA + AMP + Diphosphate | cytosol | 6.2.1.16 | unknown gene and SEN_RS06315 | -
2-Oxobutanoate formate lyase | 2-Oxobutanoate + CoA => Formate + Propanoyl-CoA | cytosol | 2.3.1.54 | (SEN_RS04545 or SEN_RS20340 or SEN_RS04075 or SEN_RS16030) or SEN_RS16030 | -
2-Methylcitrate Synthase | H2O + Oxaloacetate + Propanoyl-CoA => 2-methylcitrate(3-) + CoA + H+ | cytosol | 2.3.3.5 | SEN_RS01805 | -
2-methylcitrate dehydratase | 2-methylcitrate(3-) => (Z)-but-2-ene-1,2,3-tricarboxylate + H2O | cytosol | 4.2.1.79 | SEN_RS01810 | -
2-methylisocitrate dehydratase | (Z)-but-2-ene-1,2,3-tricarboxylate + H2O => (2S,3R)-3-hydroxybutane-1,2,3-tricarboxylate | cytosol | 4.2.1.99 | - | -
methylisocitrate lyase | (2S,3R)-3-hydroxybutane-1,2,3-tricarboxylate <=> Pyruvate + Succinate | cytosol | 4.1.3.30 | SEN_RS01800 | -
Phosphate acetyltransferase | phosphate + Propanoyl-CoA => CoA + Propanoyl phosphate | cytosol | 2.3.1.8 | SEN_RS12060 | -
Propionate kinase | ADP + Propanoyl phosphate <=> ATP + Propionate | cytosol | 2.7.2.1 | (SEN_RS16035 or SEN_RS12055) or SEN_RS16035 or SEN_RS10700 | -
Acetate Coenzyme A Ligase (ADP-Forming) | ATP + CoA + Propionate => ADP + phosphate + Propanoyl-CoA | cytosol | 6.2.1.13 | SEN_RS01815 and SEN_RS21050 | -
Acetyl Coenzyme A Synthase (Propionate) | ATP + CoA + Propionate => AMP + Propanoyl-CoA + Diphosphate | cytosol | 6.2.1.17 | SEN_RS01815 | -

Subsystem: Propanoate metabolism